One subsystem of 1287303.0 (lanl/friendlyNets), a genome-scale metabolic model of Mesorhizobium sp. LSHC432A00: 32 reactions and 59 genes.
The model file names no subsystems; reactions are grouped by the subsystem or pathway that their identifiers have in BiGG, VMH, KEGG or MetaCyc, so a group may be only a fragment of its pathway.

reaction | equation | compartment | EC | gene rule | PMID
ATP:L-aspartate 4-phosphotransferase | ATP + L-Aspartate ⇌ 4-Phospho-L-aspartate + ADP | cytosol | 2.7.2.4 | ESX39665.1 | -
L-Aspartate-4-semialdehyde:NADP+ oxidoreductase (phosphorylating) | NADPH + H+ + 4-Phospho-L-aspartate → NADP + Phosphate + L-Aspartate4-semialdehyde | cytosol | 1.2.1.11 | ESX34143.1 | -
L-Homoserine:NAD+ oxidoreductase | L-Homoserine + NAD ⇌ NADH + H+ + L-Aspartate4-semialdehyde | cytosol | 1.1.1.3 | ESX35150.1 or ESX34701.1 | -
L-Homoserine:NADP+ oxidoreductase | NADP + L-Homoserine ⇌ NADPH + H+ + L-Aspartate4-semialdehyde | cytosol | 1.1.1.3 | ESX35150.1 or ESX34701.1 | -
ATP:(R)-glycerate 3-phosphotransferase | Glycerate + ATP → 3-Phosphoglycerate + ADP + H+ | cytosol | 2.7.1.31 | ESX36356.1 | -
3-Phospho-D-glycerate:NAD+ 2-oxidoreductase | NAD + 3-Phosphoglycerate ⇌ 3-Phosphonooxypyruvate + NADH + H+ | cytosol | 1.1.1.95 | ESX34483.1 or ESX37137.1 or ESX33428.1 or ESX39605.1 or ESX37379.1 | -
3-Phosphoserine:2-oxoglutarate aminotransferase | 2-Oxoglutarate + phosphoserine ⇌ L-Glutamate + 3-Phosphonooxypyruvate | cytosol | 2.6.1.52 | ESX34482.1 | -
Sarcosine:oxygen oxidoreductase (demethylating) | Sarcosine + H2O + O2 → Formaldehyde + H2O2 + Glycine | cytosol | 1.5.3.1 | ((ESX34732.1 or ESX39399.1 or ESX35372.1) and (ESX34734.1 or ESX34736.1 or ESX35374.1 or ESX39396.1)) or ESX35373.1 or ESX34733.1 or ESX39397.1 or ESX35375.1 or ESX39395.1 or ESX34735.1 | -
5,10-Methylenetetrahydrofolate:glycine hydroxymethyltransferase | H2O + Glycine + 5-10-Methylenetetrahydrofolate ⇌ Tetrahydrofolate + L-Serine | cytosol | 2.1.2.1 | ESX33335.1 | -
L-serine ammonia-lyase | L-Serine → Pyruvate + NH3 | cytosol | 4.2.1.13, 4.3.1.17, 4.3.1.19 | ESX36167.1 or ESX39732.1 or ESX36840.1 or ESX33059.1 or (ESX39878.1 and ESX39878.1) | -
L-serine hydro-lyase [adding 1-C-(indol-3-yl)glycerol 3-phosphate; L-tryptophan and glyceraldehyde-3-phosphate-forming] | L-Serine + Indoleglycerol phosphate → H2O + L-Tryptophan + Glyceraldehyde3-phosphate | cytosol | 4.2.1.20 | ESX36932.1 and ESX36933.1 | -
L-serine hydro-lyase (adding homocysteine; L-cystathionine-forming) | L-Serine + Homocysteine ⇌ (2R)-2-azaniumyl-4-{[(2R)-2-azaniumyl-2-carboxylatoethyl]sulfanyl}butanoate + H2O | cytosol | 4.2.1.22 | ESX33172.1 or ESX30727.1 | -
S-aminomethyldihydrolipoylprotein:(6S)-tetrahydrofolate aminomethyltransferase (ammonia-forming) | Tetrahydrofolate + S-Aminomethyldihydrolipoylprotein → Dihydrolipolprotein + NH3 + 5-10-Methylenetetrahydrofolate | cytosol | 2.1.2.10 | ESX32983.1 and ESX32984.1 | -
glycine:lipoylprotein oxidoreductase (decarboxylating and acceptor-aminomethylating) | Lipoylprotein + Glycine + H+ → S-Aminomethyldihydrolipoylprotein + CO2 | cytosol | 1.4.4.2 | ESX32982.1 | -
Succinyl-CoA:glycine C-succinyl-transferase(decarboxylating) | Glycine + H+ + Succinyl-CoA → CoA + CO2 + 5-Aminolevulinate | cytosol | 2.3.1.37 | ESX37519.1 | -
L-threonine acetaldehyde-lyase (glycine-forming) | L-Threonine ⇌ Glycine + Acetaldehyde | cytosol | 4.1.2.5 | ESX39314.1 | -
L-Allothreonine acetaldehyde-lyase | L-Allothreonine ⇌ Glycine + Acetaldehyde | cytosol | 4.1.2.48, 4.1.2.49, 4.1.2.5 | ESX39314.1 | -
Acetyl-CoA:glycine C-acetyltransferase | Acetyl-CoA + Glycine → CoA + L-2-Amino-acetoacetate | cytosol | 2.3.1.29 | ESX33984.1 | -
L-Threonine:NAD+ oxidoreductase | NAD + L-Threonine ⇌ L-2-Amino-acetoacetate + NADH + H+ | cytosol | 1.1.1.103 | ESX33985.1 | -
Aminoacetone:oxygen oxidoreductase(deaminating)(flavin-containing) | Aminoacetone + H2O + O2 → 2-Oxopropanal + NH3 + H2O2 | cytosol | 1.4.3.21, 1.4.3.4 | ESX33739.1 | -
D-Glycerate:NADP+ 2-oxidoreductase | NADP + Glycerate ⇌ Hydroxypyruvate + NADPH + H+ | cytosol | 1.1.1.79, 1.1.1.81 | ESX37439.1 | -
D-Glycerate:NAD+ 2-oxidoreductase | NAD + Glycerate ⇌ NADH + H+ + Hydroxypyruvate | cytosol | 1.1.1.26, 1.1.1.29, 1.1.1.81 | ESX37439.1 | -
ATP:L-homoserine O-phosphotransferase | ATP + L-Homoserine → O-Phospho-L-homoserine + ADP + H+ | cytosol | 2.7.1.39 | ESX34885.1 or ESX36089.1 | -
O-phospho-L-homoserine phosphate-lyase (adding water;L-threonine-forming) | H2O + O-Phospho-L-homoserine → Phosphate + L-Threonine | cytosol | 4.2.3.1, 4.2.99.2 | ESX36099.1 | -
L-threonine ammonia-lyase (2-oxobutanoate-forming) | L-Threonine → 2-Oxobutyrate + NH3 | cytosol | 4.3.1.19 | ESX33059.1 | -
O-phospho-L-serine phosphohydrolase | phosphoserine + H2O → Phosphate + L-Serine | cytosol | 3.1.3.3 | ESX35498.1 | -
L-cystathionine cysteine-lyase (deaminating; 2-oxobutanoate-forming) | H2O + Cystathionine → NH3 + L-Cysteine + 2-Oxobutyrate | cytosol | 4.4.1.1 | ESX30726.1 or ESX38584.1 | -
D-serine ammonia-lyase | D-Serine → NH3 + Pyruvate | cytosol | 4.3.1.18 | ESX37606.1 | -
choline dehydrogenase | NAD + Choline ⇌ NADH + H+ + Betaine aldehyde | cytosol | 1.1.1.1 | ESX36166.1 or ESX34937.1 or ESX39377.1 or ESX31139.1 or ESX31125.1 or ESX35308.1 or ESX33911.1 | -
p-cumic alcohol:NAD+ oxidoreductase | Betaine aldehyde + H2O + NAD → BET + NADH + 2 H+ | cytosol | 1.2.1.8 | ESX36165.1 | -
Trimethylaminoacetate:L-homosysteine S-methyltransferase | Homocysteine + BET → Dimethylglycine + L-Methionine | cytosol | 2.1.1.5 | ESX35334.1 | -
p-Cumic alcohol:NADP+ oxidoreductase | H2O + NADP + Betaine aldehyde → NADPH + 2 H+ + BET | cytosol | 1.2.1.8 | ESX36165.1 | -

Subsystem: Glycine, serine and threonine metabolism